Tetracycline biosynthesis in Geobacillus sp. (strain Y412MC61)
Subsystem of Path2Models BMID000000141222, a genome-scale metabolic model of Geobacillus sp. (strain Y412MC61). It holds 1 reaction and 6 genes.
The model assigns no subsystems; reactions are grouped by the KEGG pathway of their KEGG reaction, so a group may be only a fragment of its pathway. Arrows are two-way because the pipeline did not curate directions.

reaction | equation | compartment | EC | gene rule | PMID
MNXR358_i: Acetyl-CoA:carbon-dioxide ligase (ADP-forming) | H(+) + malonyl-CoA(5-) + ADP + phosphate <=> acetyl-CoA(4-) + ATP + bicarbonate | intracellular | 6.4.1.2 | GYMC61_0243 or GYMC61_0244 or GYMC61_0775 or GYMC61_0776 or GYMC61_2441 or GYMC61_2442 | -